Ubiquinone and other terpenoid-quinone biosynthesis in Staphylococcus aureus M1544
Subsystem of AGORA2 Staphylococcus aureus M1544, a genome-scale metabolic model of Staphylococcus aureus M1544, version 2.01. It holds 24 reactions and 12 genes.

reaction | equation | compartment | EC | gene rule | PMID
HBZOPT: Hydroxybenzoate octaprenyltransferase | 4-hydroxybenzoate + all-trans-Octaprenyl diphosphate => 3-Octaprenyl-4-hydroxybenzoate + Diphosphate | cytosol | 2.5.1.39 | - | -
OPHBDC: Octaprenyl-hydroxybenzoate decarboxylase | 3-Octaprenyl-4-hydroxybenzoate + H+ => 2-Octaprenylphenol + CO2 | cytosol | 4.1.1.- | - | -
OPHHX3: 2-Octaprenylphenol hydroxylase (anaerobic) | 2-Octaprenylphenol + 2 ATP + 3 H2O + NAD+ => 2-Octaprenyl-6-hydroxyphenol + 2 ADP + 3 H+ + NADH + 2 phosphate | cytosol | - | - | -
OHPHM: 2-octaprenyl-6-hydroxyphenol methylase | 2-Octaprenyl-6-hydroxyphenol + S-Adenosyl-L-methionine => 2-Octaprenyl-6-methoxyphenol + S-Adenosyl-L-homocysteine + H+ | cytosol | 2.1.1.222, 2.1.1.64 | - | -
OMPHHX3: 2-octaprenyl-6-methoxyphenol hydroxylase (anaerobic) | 2-Octaprenyl-6-methoxyphenol + 2 ATP + 3 H2O + NAD+ => 2-Octaprenyl-6-methoxy-1,4-benzoquinol + 2 ADP + 3 H+ + NADH + 2 phosphate | cytosol | 1.14.13.- | - | -
OMBZLM: 2-Octaprenyl-6-methoxy-benzoquinol methylase | 2-Octaprenyl-6-methoxy-1,4-benzoquinol + S-Adenosyl-L-methionine => 2-Octaprenyl-3-methyl-6-methoxy- 1,4-benzoquinol + S-Adenosyl-L-homocysteine + H+ | cytosol | 2.1.1.201 | - | -
OMMBLHX3: 2-Octaprenyl-3-methyl-6-methoxy-1,4-benzoquinol hydroxylase (anaerobic) | 2-Octaprenyl-3-methyl-6-methoxy- 1,4-benzoquinol + 2 ATP + 3 H2O + NAD+ => 2-Octaprenyl-3-methyl-5-hydroxy-6-methoxy-1,4-benzoquinol + 2 ADP + 3 H+ + NADH + 2 phosphate | cytosol | 1.14.13.- | - | -
DMQMT: 3-Dimethylubiquinonol 3-methyltransferase | 2-Octaprenyl-3-methyl-5-hydroxy-6-methoxy-1,4-benzoquinol + S-Adenosyl-L-methionine => S-Adenosyl-L-homocysteine + H+ + Ubiquinol-8 | cytosol | 2.1.1.64 | - | -
AMMQT72: S-adenosylmethione,2-demthylmenaquinone methyltransferase (menaquinone 7) | S-Adenosyl-L-homocysteine + Menaquinol 7 + NADP+ => 2-Demethylmenaquinone 7 + S-Adenosyl-L-methionine + NADPH | cytosol | - | - | -
DHNAOT7: 1,4-dihydroxy-2-naphthoate polyprenyltransferase | 2-Demethylmenaquinone 7 + CO2 + NADH + Diphosphate => 1,4-Dihydroxy-2-naphthoate + all-trans-Heptaprenyl diphosphate + NAD+ | cytosol | 2.5.1.74 | - | -
DHNAOT: 1,4-dihydroxy-2-naphthoate octaprenyltransferase | 1,4-Dihydroxy-2-naphthoate + all-trans-Octaprenyl diphosphate => 2-Demethylmenaquinone 8 + CO2 + H+ + Diphosphate | cytosol | - | 1158502.3.1001.peg | -
AMMQT8r: S-adenosylmethione:2-demthylmenaquinone methyltransferase (menaquinone 8) | 2-Demethylmenaquinone 8 + S-Adenosyl-L-methionine <=> S-Adenosyl-L-homocysteine + H+ + Menaquinone 8 | cytosol | - | 1158502.3.211.peg or 1158502.3.1452.peg | -
DHNAOT4: 1,4-dihydroxy-2-naphthoate octaprenyltransferase | 1,4-Dihydroxy-2-naphthoate + H+ + all-trans-Octaprenyl diphosphate => 2-Demethylmenaquinol 8 + CO2 + Diphosphate | cytosol | 2.5.1.74 | - | -
AMMQLT8: S-adenosylmethione:2-demthylmenaquinole methyltransferase (menaquinone 8) | 2-Demethylmenaquinol 8 + S-Adenosyl-L-methionine => S-Adenosyl-L-homocysteine + H+ + Menaquinol 8 | cytosol | 2.1.1.163 | - | -
2S6HCC: 2 succinyl 6 hydroxy 2 4 cyclohexadiene 1 carboxylate synthase | 2-Oxoglutarate + H+ + Isochorismate <=> 2-Succinyl-6-hydroxy-2,4-cyclohexadiene-1-carboxylate + CO2 + Pyruvate | cytosol | 4.2.99.20, 2.2.1.9 | - | -
SUCBZS: O-succinylbenzoate-CoA synthase | 2-Succinyl-6-hydroxy-2,4-cyclohexadiene-1-carboxylate => H2O + o-Succinylbenzoate | cytosol | 4.2.1.- | 1158502.3.1769.peg | -
SUCBZL: o-succinylbenzoate-CoA ligase | ATP + CoA + o-Succinylbenzoate => AMP + Diphosphate + O-Succinylbenzoyl-CoA | cytosol | 6.2.1.26 | 1158502.3.1770.peg | -
DHNAS: 1,4-dihydroxy-2-naphthoyl-CoA synthase | H+ + O-Succinylbenzoyl-CoA => 1,4-Dihydroxy-2-naphthoyl-CoA + H2O | cytosol | - | UEK_RS11825 | -
NCOAH: 1,4-dihydroxy-2-naphthoyl-CoA hydrolase | 1,4-Dihydroxy-2-naphthoyl-CoA + H2O => CoA + 1,4-Dihydroxy-2-naphthoate + H+ | cytosol | - | 1158502.3.842.peg | -
NPHS: naphthoate synthase | O-Succinylbenzoyl-CoA => CoA + 1,4-Dihydroxy-2-naphthoate | cytosol | 4.1.3.36 | 1158502.3.1005.peg | -
4HPL: 4-hydroxybenzoate:pyruvate ligase, reversible | 4-hydroxybenzoate + Pyruvate <=> chorismate | cytosol | - | - | -
ICHORS: isochorismate synthase | chorismate <=> Isochorismate | cytosol | 5.4.99.6 | 1158502.3.1002.peg | -
SEPHCHS: 2-succinyl-5-enolpyruvyl-6-hydroxy-3-cyclohexene-1-carboxylic-acid synthase | 2-Oxoglutarate + H+ + Isochorismate => 2-Succinyl-5-enolpyruvyl-6-hydroxy-3-cyclohexene-1-carboxylate + CO2 | cytosol | 2.2.1.9 | 1158502.3.1003.peg | -
SHCHCS3: 2-succinyl-6-hydroxy-2,4-cyclohexadiene-1-carboxylate synthase | 2-Succinyl-5-enolpyruvyl-6-hydroxy-3-cyclohexene-1-carboxylate => 2-Succinyl-6-hydroxy-2,4-cyclohexadiene-1-carboxylate + Pyruvate | cytosol | 4.2.99.20 | 1158502.3.1004.peg or 1158502.3.1316.peg | -

Genes: 1158502.3.211.peg, 1158502.3.1452.peg, 1158502.3.1001.peg, UEK_RS11825, 1158502.3.1002.peg, 1158502.3.842.peg, 1158502.3.1005.peg, 1158502.3.1003.peg, 1158502.3.1004.peg, 1158502.3.1316.peg, 1158502.3.1770.peg, 1158502.3.1769.peg